One subsystem of B_wexlerae (DriesClose/Validation-PaRMMoSaHN), a genome-scale metabolic model of an organism or community that the file does not name: 3 reactions and 4 genes.

1. Maltose alpha-D-glucosylmutase, EC 5.4.99.16
   Maltose <-> TRHL  (cytosol)
   Genes: KMAKEL_03100 or KMAKEL_03110 or KMAKEL_13490 or KMAKEL_15695

2. Maltose alpha-D-glucosylmutase, EC 5.4.99.16
   alpha-Maltose <-> TRHL  (cytosol)
   Genes: KMAKEL_03100 or KMAKEL_03110 or KMAKEL_13490 or KMAKEL_15695

3. Maltose alpha-D-glucosylmutase, EC 5.4.99.16
   beta-Maltose <-> TRHL  (cytosol)
   Genes: KMAKEL_03100 or KMAKEL_03110 or KMAKEL_13490 or KMAKEL_15695

Subsystem: trehalose biosynthesis IV